Monobactam biosynthesis - Yersinia pestis Nepal516 (biovar Antiqua)
KEGG pathway ypn00261
Organism: Yersinia pestis Nepal516 (biovar Antiqua) (Prokaryotes > Bacteria > Enterobacteria > Yersinia)
Derived from the reference map by orthology, which does not show that the pathway is active here.
Class: Metabolism > Biosynthesis of other secondary metabolites

## Reactions
* L-Aspartate => 4-Phospho-L-aspartate. ATP + L-Aspartate <=> ADP + 4-Phospho-L-aspartate (R00480, EC 2.7.2.4). Catalysed by aspartate kinase: YPN_0022; bifunctional aspartokinase / homoserine dehydrogenase 1: YPN_0331; bifunctional aspartokinase / homoserine dehydrogenase 2: YPN_3738.
* Sulfate => Adenylyl sulfate. ATP + Sulfate <=> Diphosphate + Adenylyl sulfate (R00529, EC 2.7.7.4). Catalysed by sulfate adenylyltransferase subunit 1: YPN_0728; sulfate adenylyltransferase subunit 2: YPN_0727.
* Pyruvate + L-Aspartate 4-semialdehyde => (2S,4S)-4-Hydroxy-2,3,4,5-tetrahydrodipicolinate. L-Aspartate 4-semialdehyde + Pyruvate <=> (2S,4S)-4-Hydroxy-2,3,4,5-tetrahydrodipicolinate + H2O (R10147, EC 4.3.3.7). Catalysed by 4-hydroxy-tetrahydrodipicolinate synthase: YPN_1323.
* (2S,4S)-4-Hydroxy-2,3,4,5-tetrahydrodipicolinate => 2,3,4,5-Tetrahydrodipicolinate. 2,3,4,5-Tetrahydrodipicolinate + NAD+ + H2O <=> (2S,4S)-4-Hydroxy-2,3,4,5-tetrahydrodipicolinate + NADH + H+ (R04198, EC 1.17.1.8). Catalysed by 4-hydroxy-tetrahydrodipicolinate reductase: YPN_0353.
* (2S,4S)-4-Hydroxy-2,3,4,5-tetrahydrodipicolinate => 2,3,4,5-Tetrahydrodipicolinate. 2,3,4,5-Tetrahydrodipicolinate + NADP+ + H2O <=> (2S,4S)-4-Hydroxy-2,3,4,5-tetrahydrodipicolinate + NADPH + H+ (R04199, EC 1.17.1.8). Catalysed by 4-hydroxy-tetrahydrodipicolinate reductase: YPN_0353.

## Other genes on the map
* YPN_3597: aspartate semialdehyde dehydrogenase [K00133; EC 1.2.1.11]
